3B05 (sirno/niche_expansion_data): Other Amino Acid Metabolism
Organism: an organism or community that the file does not name
3 reactions and 3 genes.
The model file names no subsystems; reactions are grouped by the subsystem or pathway that their identifiers have in BiGG, VMH, KEGG or MetaCyc, so a group may be only a fragment of its pathway.

- H2O + Acetamide → Acetate + Ammonium in the cytosol. Amidase (EC 3.5.1.4), encoded by SEED_fig_75687_3_peg_1895.
- Choline + NAD+ → Betaine aldehyde + H+ + NADH in the cytosol. Choline dehydrogenase (EC 1.1.1.1), encoded by SEED_fig_75687_3_peg_3274 or SEED_fig_75687_3_peg_73.
- H+ + Ammonium hydroxide ⇌ H2O + Ammonium in the cytosol. NH4OH dissociation, no gene assigned.

Genes: SEED_fig_75687_3_peg_1895, SEED_fig_75687_3_peg_3274, SEED_fig_75687_3_peg_73